NAD Metabolism in Streptococcus uberis 0140J
Subsystem of EMBL GEMs Streptococcus uberis 0140J, a genome-scale metabolic model of Streptococcus uberis 0140J. It holds 5 reactions and 4 genes.
The model file names no subsystems; reactions are grouped by the subsystem or pathway that their identifiers have in BiGG, VMH, KEGG or MetaCyc, so a group may be only a fragment of its pathway.

1. Nicotinate-mononucleotide adenylyltransferase (NADS2), EC 6.3.5.1
   ATP + Deamino-NAD+ + L-Glutamine + H2O => AMP + L-Glutamate + H+ + Nicotinamide adenine dinucleotide + Diphosphate  (cytosol)
   Genes: WP_015912132.1

2. Nicotinamide ribonucleotide phosphohydrolase (NMNHYD), EC 3.1.3.5
   H2O + NMN => Phosphate + N Ribosylnicotinamide C11H15N2O5  (cytosol)
   Genes: WP_012658780.1

3. Purine nucleoside phosphorylase (PNP), EC 2.4.2.1
   Phosphate + N Ribosylnicotinamide C11H15N2O5 <=> H+ + Nicotinamide + Alpha-D-Ribose 1-phosphate  (cytosol)
   Genes: WP_012658542.1 or WP_012658543.1

4. Nicotinate D-ribonucleotide synthase (ATP) (NICRNS), EC 2.7.1.173
   ATP + Nicotinate D-ribonucleoside => ADP + H+ + Nicotinate D-ribonucleotide  (cytosol)
   Genes: WP_012658780.1

5. 5'-nucleotidase (NT5C), EC 3.1.3.5
   H2O + Nicotinate D-ribonucleotide => Phosphate + Nicotinate D-ribonucleoside  (cytosol)
   Genes: WP_012658780.1

Genes: WP_015912132.1, WP_012658780.1, WP_012658542.1, WP_012658543.1